Generated by homology with MetaCyc database (JunGeng/Microbiota-D3), a genome-scale metabolic model of Bifidobacterium adolescentis ATCC 15703: subsystems with one or two reactions (part 1 of 4)

1. L-1,2-propanediol oxidoreductase;L-lactaldehyde reductase, EC 1.1.1.77
   NAD+ + (S)-propane-1,2-diol <-> (S)-lactaldehyde + NADH + H+  (system)
   Genes: fucO
Subsystem: L-lactaldehyde degradation (anaerobic)

1. L-lactate dehydrogenase, EC 1.1.1.27
   (S)-lactate + NAD+ <-> NADH + H+ + pyruvate  (system)
   Genes: BAD_RS05920
Subsystem: pyruvate fermentation to lactate

1. glutamine:fructose-6-phosphate amidotransferase;D-glucosamine-6-phosphate synthase;glutaminemdashfructose-6-phosphate transaminase;glucosamine:fructose-6-phosphate aminotransferase;L-glutaminemdashD-fructose-6-phosphate aminotransferase;glucosamine-fructose-6-phosphate aminotransferase, EC 2.6.1.16
   beta-D-fructofuranose 6-phosphate + L-glutamine <-> D-Glucosamine phosphate + L-glutamate  (system)
   Genes: glmS
2. phosphoglucosamine mutase, EC 5.4.2.10
   D-Glucosamine phosphate <-> alpha-D-glucosamine 1-phosphate  (system)
   Genes: glmM
Subsystem: CMP-legionaminate biosynthesis I

1. phosphohexose isomerase;phosphoglucose isomerase;glucose-6-phosphate isomerase;Glucose-6-phosphate isomerase;glucose 6-phosphate isomerase, EC 5.3.1.9
   D-glucose-6-phosphate <-> beta-D-fructofuranose 6-phosphate  (system)
   Genes: pgi
2. glutamine:fructose-6-phosphate amidotransferase;D-glucosamine-6-phosphate synthase;glutaminemdashfructose-6-phosphate transaminase;glucosamine:fructose-6-phosphate aminotransferase;L-glutaminemdashD-fructose-6-phosphate aminotransferase;glucosamine-fructose-6-phosphate aminotransferase, EC 2.6.1.16
   beta-D-fructofuranose 6-phosphate + L-glutamine <-> D-Glucosamine phosphate + L-glutamate  (system)
   Genes: glmS
Subsystem: UDP-N-acetyl-D-galactosamine biosynthesis III

1. 2-oxoglutarate reductase;2-oxoglutarate reductase ((R)-2-hydroxyglutarate-forming), EC 1.1.1.399
   NAD+ + (R)-2-hydroxyglutarate <-> 2-oxoglutarate + NADH + H+  (system)
   Genes: serA
Subsystem: L-glutamate degradation V (via hydroxyglutarate)

1. inorganic pyrophosphatase;inorganic diphosphatase;diphosphate phosphatase, EC 3.6.1.1
   diphosphate + H2O -> H+ + 2 phosphate  (system)
   Genes: BAD_RS07610 or phoA
2. adenine phosphoribosyltransferase, EC 2.4.2.7
   adenine + 5-phospho-alpha-D-ribose 1-diphosphate -> AMP + diphosphate  (system)
   Genes: BAD_RS04295
Subsystem: (aminomethyl)phosphonate degradation

1. inorganic pyrophosphatase;inorganic diphosphatase;diphosphate phosphatase, EC 3.6.1.1
   diphosphate + H2O -> H+ + 2 phosphate  (system)
   Genes: BAD_RS07610 or phoA
2. adenine phosphoribosyltransferase, EC 2.4.2.7
   adenine + 5-phospho-alpha-D-ribose 1-diphosphate -> AMP + diphosphate  (system)
   Genes: BAD_RS04295
Subsystem: glyphosate degradation III

1. IMP dehydrogenase;inosine-5'-monophosphate dehydrogenase;inosine 5'-monophosphate dehydrogenase, EC 1.1.1.205
   IMP + NAD+ + H2O <-> NADH + H+ + XMP  (system)
   Genes: guaB
Subsystem: inosine 5'-phosphate degradation

1. L-gulonate 5-dehydrogenase, EC 1.1.1.380
   L-gulonate + NAD+ -> (2S,3S,4S)-2,3,4,6-tetrahydroxy-5-oxohexanoate + NADH + H+  (system)
   Genes: BAD_RS01675
Subsystem: L-gulonate degradation

1. hypoxanthine phosphoribosyltransferase, EC 2.4.2.8
   hypoxanthine + 5-phospho-alpha-D-ribose 1-diphosphate -> IMP + diphosphate  (system)
   Genes: WP_003808264.1
Subsystem: adenine and adenosine salvage III

1. hypoxanthine phosphoribosyltransferase, EC 2.4.2.8
   hypoxanthine + 5-phospho-alpha-D-ribose 1-diphosphate -> IMP + diphosphate  (system)
   Genes: WP_003808264.1
2. adenine phosphoribosyltransferase, EC 2.4.2.7
   adenine + 5-phospho-alpha-D-ribose 1-diphosphate -> AMP + diphosphate  (system)
   Genes: BAD_RS04295
Subsystem: adenine salvage

1. bacimethrin diphosphokinase
   ATP + bacimethrin -> AMP + bacimethrin pyrophosphate + H+  (system)
   Genes: thiD
   Evidence: PMID 24654570
Subsystem: bacimethrin and bacimethrin pyrophosphate biosynthesis

1. 3-phosphoglycerate phosphatase;3-phospho-D-glycerate phosphatase, EC 3.1.3.38
   3-phospho-D-glycerate + H2O -> (R)-glycerate + phosphate  (system)
   Genes: phoA
2. hydroxypyruvate reductase;hydroxypyruvate oxidoreductase;hydroxypyruvate reductase Me, EC 1.1.1.81
   (R)-glycerate + NAD(P)+ <-> NADH-P-OR-NOP + hydroxypyruvate + H+  (system)
   Genes: BAD_RS01640
Subsystem: L-serine biosynthesis II

1. cobalamin-independent homocysteine transmethylase;cobalamin-independent methionine synthase;5-methyltetrahydropteroyltriglutamate:homocysteine S-methyltransferase;homocysteine methyltransferase, EC 2.1.1.14
   5-methyltetrahydropteroyl tri-L-glutamate + L-homocysteine <-> tetrahydropteroyl tri-L-glutamate + L-methionine  (system)
   Genes: metE
Subsystem: L-methionine biosynthesis II (plants)

1. cobalamin-independent homocysteine transmethylase;cobalamin-independent methionine synthase;5-methyltetrahydropteroyltriglutamate:homocysteine S-methyltransferase;homocysteine methyltransferase, EC 2.1.1.14
   5-methyltetrahydropteroyl tri-L-glutamate + L-homocysteine <-> tetrahydropteroyl tri-L-glutamate + L-methionine  (system)
   Genes: metE
Subsystem: L-methionine biosynthesis III

1. cobalamin-independent homocysteine transmethylase;cobalamin-independent methionine synthase;5-methyltetrahydropteroyltriglutamate:homocysteine S-methyltransferase;homocysteine methyltransferase, EC 2.1.1.14
   5-methyltetrahydropteroyl tri-L-glutamate + L-homocysteine <-> tetrahydropteroyl tri-L-glutamate + L-methionine  (system)
   Genes: metE
2. methionine adenosyltransferase;S-adenosylmethionine synthetase;S-adenosylmethionine synthase, EC 2.5.1.6
   ATP + L-methionine + H2O -> diphosphate + phosphate + S-Adenosyl-L-methionine  (system)
   Genes: metK
Subsystem: S-adenosyl-L-methionine cycle II

1. (2-amino-4-hydroxy-7,8-dihydropteridin-6-yl)methyl-diphosphate:4-aminobenzoate 2-amino-4-hydroxydihydropteridine-6-methenyltransferase;dihydropteroate synthase, EC 2.5.1.15
   (7,8-dihydropterin-6-yl)methyl diphosphate + 4-aminobenzoate -> 7,8-dihydropteroate + diphosphate  (system)
   Genes: folP
2. dihydrofolate reductase, EC 1.5.1.3
   DIHYDROFOLATE-GLU-N + NADPH + H+ -> NADP+ + H4PteGlun  (system)
   Genes: BAD_RS02065
Subsystem: tetrahydrofolate biosynthesis

1. guanine phosphoribosyltransferase, EC 2.4.2.8
   guanine + 5-phospho-alpha-D-ribose 1-diphosphate -> GMP + diphosphate  (system)
   Genes: WP_003808264.1
Subsystem: guanine and guanosine salvage

1. guanine phosphoribosyltransferase, EC 2.4.2.8
   guanine + 5-phospho-alpha-D-ribose 1-diphosphate -> GMP + diphosphate  (system)
   Genes: WP_003808264.1
Subsystem: guanine and guanosine salvage II

1. GTP cyclohydrolase;GTP cyclohydrolase I, EC 3.5.4.16
   GTP + H2O -> 7,8-dihydroneopterin 3'-triphosphate + formate + H+  (system)
   Genes: folE
Subsystem: 6-hydroxymethyl-dihydropterin diphosphate biosynthesis I

1. GTP cyclohydrolase;GTP cyclohydrolase I, EC 3.5.4.16
   GTP + H2O -> 7,8-dihydroneopterin 3'-triphosphate + formate + H+  (system)
   Genes: folE
Subsystem: 6-hydroxymethyl-dihydropterin diphosphate biosynthesis IV (Plasmodium)

1. GTP cyclohydrolase;GTP cyclohydrolase I, EC 3.5.4.16
   GTP + H2O -> 7,8-dihydroneopterin 3'-triphosphate + formate + H+  (system)
   Genes: folE
Subsystem: drosopterin and aurodrosopterin biosynthesis

1. GTP cyclohydrolase;GTP cyclohydrolase I, EC 3.5.4.16
   GTP + H2O -> 7,8-dihydroneopterin 3'-triphosphate + formate + H+  (system)
   Genes: folE
Subsystem: erythro-tetrahydrobiopterin biosynthesis I

1. GTP cyclohydrolase;GTP cyclohydrolase I, EC 3.5.4.16
   GTP + H2O -> 7,8-dihydroneopterin 3'-triphosphate + formate + H+  (system)
   Genes: folE
Subsystem: erythro-tetrahydrobiopterin biosynthesis II

1. GTP cyclohydrolase;GTP cyclohydrolase I, EC 3.5.4.16
   GTP + H2O -> 7,8-dihydroneopterin 3'-triphosphate + formate + H+  (system)
   Genes: folE
Subsystem: preQ0 biosynthesis

1. GTP cyclohydrolase;GTP cyclohydrolase I, EC 3.5.4.16
   GTP + H2O -> 7,8-dihydroneopterin 3'-triphosphate + formate + H+  (system)
   Genes: folE
Subsystem: tetrahydromonapterin biosynthesis

1. GTP cyclohydrolase;GTP cyclohydrolase I, EC 3.5.4.16
   GTP + H2O -> 7,8-dihydroneopterin 3'-triphosphate + formate + H+  (system)
   Genes: folE
Subsystem: threo-tetrahydrobiopterin biosynthesis

1. geranyl pyrophosphate synthase;dimethylallyltransferase;geranylpyrophosphate synthase;geranyl diphosphate synthase;dimethylallyltranstransferase, EC 2.5.1.1
   dimethylallyl diphosphate + isopentenyl diphosphate -> geranyl diphosphate + diphosphate  (system)
   Genes: BAD_RS05405
Subsystem: (3R)-linalool biosynthesis

1. geranyl pyrophosphate synthase;dimethylallyltransferase;geranylpyrophosphate synthase;geranyl diphosphate synthase;dimethylallyltranstransferase, EC 2.5.1.1
   dimethylallyl diphosphate + isopentenyl diphosphate -> geranyl diphosphate + diphosphate  (system)
   Genes: BAD_RS05405
Subsystem: (3S)-linalool biosynthesis

1. geranyl pyrophosphate synthase;dimethylallyltransferase;geranylpyrophosphate synthase;geranyl diphosphate synthase;dimethylallyltranstransferase, EC 2.5.1.1
   dimethylallyl diphosphate + isopentenyl diphosphate -> geranyl diphosphate + diphosphate  (system)
   Genes: BAD_RS05405
2. farnesyl diphosphate synthase;omega,E,E-farnesyl diphosphate synthase;farnesyl pyrophosphate synthase, EC 2.5.1.10
   isopentenyl diphosphate + geranyl diphosphate -> (2E,6E)-farnesyl diphosphate + diphosphate  (system)
   Genes: BAD_RS05405
Subsystem: all-trans-farnesol biosynthesis

1. geranyl pyrophosphate synthase;dimethylallyltransferase;geranylpyrophosphate synthase;geranyl diphosphate synthase;dimethylallyltranstransferase, EC 2.5.1.1
   dimethylallyl diphosphate + isopentenyl diphosphate -> geranyl diphosphate + diphosphate  (system)
   Genes: BAD_RS05405
2. farnesyl diphosphate synthase;omega,E,E-farnesyl diphosphate synthase;farnesyl pyrophosphate synthase, EC 2.5.1.10
   isopentenyl diphosphate + geranyl diphosphate -> (2E,6E)-farnesyl diphosphate + diphosphate  (system)
   Genes: BAD_RS05405
Subsystem: bisabolene biosynthesis (engineered)

1. geranyl pyrophosphate synthase;dimethylallyltransferase;geranylpyrophosphate synthase;geranyl diphosphate synthase;dimethylallyltranstransferase, EC 2.5.1.1
   dimethylallyl diphosphate + isopentenyl diphosphate -> geranyl diphosphate + diphosphate  (system)
   Genes: BAD_RS05405
Subsystem: geranyl diphosphate biosynthesis

1. geranyl pyrophosphate synthase;dimethylallyltransferase;geranylpyrophosphate synthase;geranyl diphosphate synthase;dimethylallyltranstransferase, EC 2.5.1.1
   dimethylallyl diphosphate + isopentenyl diphosphate -> geranyl diphosphate + diphosphate  (system)
   Genes: BAD_RS05405
Subsystem: ipsdienol biosynthesis

1. geranyl pyrophosphate synthase;dimethylallyltransferase;geranylpyrophosphate synthase;geranyl diphosphate synthase;dimethylallyltranstransferase, EC 2.5.1.1
   dimethylallyl diphosphate + isopentenyl diphosphate -> geranyl diphosphate + diphosphate  (system)
   Genes: BAD_RS05405
Subsystem: linalool biosynthesis I

1. geranyl pyrophosphate synthase;dimethylallyltransferase;geranylpyrophosphate synthase;geranyl diphosphate synthase;dimethylallyltranstransferase, EC 2.5.1.1
   dimethylallyl diphosphate + isopentenyl diphosphate -> geranyl diphosphate + diphosphate  (system)
   Genes: BAD_RS05405
2. decaprenyl diphosphate phosphatase
   mono-trans,octa-cis-decaprenyl diphosphate + H2O -> trans,octacis-decaprenyl phosphate + H+ + phosphate  (system)
   Genes: BAD_RS04420
Subsystem: mono-trans, poly-cis decaprenyl phosphate biosynthesis

1. geranyl pyrophosphate synthase;dimethylallyltransferase;geranylpyrophosphate synthase;geranyl diphosphate synthase;dimethylallyltranstransferase, EC 2.5.1.1
   dimethylallyl diphosphate + isopentenyl diphosphate -> geranyl diphosphate + diphosphate  (system)
   Genes: BAD_RS05405
2. farnesyl diphosphate synthase;omega,E,E-farnesyl diphosphate synthase;farnesyl pyrophosphate synthase, EC 2.5.1.10
   isopentenyl diphosphate + geranyl diphosphate -> (2E,6E)-farnesyl diphosphate + diphosphate  (system)
   Genes: BAD_RS05405
Subsystem: trans, trans-farnesyl diphosphate biosynthesis

1. geranyl pyrophosphate synthase;dimethylallyltransferase;geranylpyrophosphate synthase;geranyl diphosphate synthase;dimethylallyltranstransferase, EC 2.5.1.1
   dimethylallyl diphosphate + isopentenyl diphosphate -> geranyl diphosphate + diphosphate  (system)
   Genes: BAD_RS05405
Subsystem: viridicatumtoxin biosynthesis

1. phosphoglycolate phosphatase;2-phosphoglycerate phosphatase, EC 3.1.3.18
   2-phosphoglycolate + H2O -> glycolate + phosphate  (system)
   Genes: phoA
2. serine hydroxymethyltransferase;5,10-methylenetetrahydrofolate:glycine hydroxymethyltransferase, EC 2.1.2.1
   L-serine + H4PteGlun <-> glycine + (-)CH2H4folate + H2O  (system)
   Genes: glyA
Subsystem: photorespiration

1. dGMP kinase;deoxyguanylate kinase, EC 2.7.4.13, 2.7.4.12
   ATP + dGMP <-> ADP + dGDP  (system)
   Genes: gmk
2. dAMP kinase, EC 2.7.4.13, 2.7.4.11
   ATP + dAMP -> ADP + dADP  (system)
   Genes: BAD_RS01820
Subsystem: purine deoxyribonucleosides salvage

1. 2,5-didehydrogluconate reductase (2-keto-L-gulonate forming);2,5-diketo-D-gluconate reductase, EC 1.1.1.346
   2,5-didehydro-D-gluconate + NADPH + H+ -> 2-keto-L-gulonate + NADP+  (system)
   Genes: BAD_RS07375
   Evidence: PMID 3597405, 10427017, 9618487
Subsystem: L-ascorbate biosynthesis VI (engineered pathway)

1. 2,5-didehydrogluconate reductase (2-keto-L-gulonate forming);2,5-diketo-D-gluconate reductase, EC 1.1.1.346
   2,5-didehydro-D-gluconate + NADPH + H+ -> 2-keto-L-gulonate + NADP+  (system)
   Genes: BAD_RS07375
   Evidence: PMID 3597405, 10427017, 9618487
Subsystem: ketogluconate metabolism

1. serine hydroxymethyltransferase;5,10-methylenetetrahydrofolate:glycine hydroxymethyltransferase, EC 2.1.2.1
   L-serine + H4PteGlun <-> glycine + (-)CH2H4folate + H2O  (system)
   Genes: glyA
2. formate--tetrahydrofolate ligase;formate:tetrahydrofolate ligase;formyltetrahydrofolate synthetase;formate:tetrahydropteroylpolyglutamate ligase;formate-tetrahydrofolate ligase, EC 6.3.4.3
   ATP + formate + H4PteGlun <-> ADP + FORMYL-THF-GLU-N + phosphate  (system)
   Genes: BAD_RS00890
Subsystem: folate polyglutamylation

1. serine hydroxymethyltransferase;5,10-methylenetetrahydrofolate:glycine hydroxymethyltransferase, EC 2.1.2.1
   L-serine + H4PteGlun <-> glycine + (-)CH2H4folate + H2O  (system)
   Genes: glyA
Subsystem: glycine betaine degradation I

1. serine hydroxymethyltransferase;5,10-methylenetetrahydrofolate:glycine hydroxymethyltransferase, EC 2.1.2.1
   L-serine + H4PteGlun <-> glycine + (-)CH2H4folate + H2O  (system)
   Genes: glyA
Subsystem: glycine betaine degradation II (mammalian)

1. serine hydroxymethyltransferase;5,10-methylenetetrahydrofolate:glycine hydroxymethyltransferase, EC 2.1.2.1
   L-serine + H4PteGlun <-> glycine + (-)CH2H4folate + H2O  (system)
   Genes: glyA
Subsystem: glycine biosynthesis I

1. L-alpha-amino acid ligase
   L-arginine + ATP + 2-amino-4-hydroxy-5-phosphonopentanoate -> ADP + L-arginyl-4-hydroxy-5-phosphonopentanoate + H+ + phosphate  (system)
   Genes: BAD_RS06345
   Evidence: PMID 19352016
2. L-alpha-amino acid ligase
   L-arginine + ATP + L-2-amino-5-phosphono-3-cis-pentenoate -> ADP + rhizocticin A + H+ + phosphate  (system)
   Genes: BAD_RS06345
   Evidence: PMID 19352016
Subsystem: rhizocticin A and B biosynthesis

1. glycolaldehyde reductase, EC 1.1.1.77
   ethylene glycol + NAD+ <-> glycolaldehyde + NADH + H+  (system)
   Genes: fucO
Subsystem: ethylene glycol degradation

1. glycerol-3-phosphate dehydrogenase, EC 1.1.1.94
   glycerone phosphate + NADH-P-OR-NOP + H+ -> sn-glycerol 3-phosphate + NAD(P)+  (system)
   Genes: BAD_RS00980
Subsystem: CDP-diacylglycerol biosynthesis I

1. glycerol-3-phosphate dehydrogenase, EC 1.1.1.94
   glycerone phosphate + NADH-P-OR-NOP + H+ -> sn-glycerol 3-phosphate + NAD(P)+  (system)
   Genes: BAD_RS00980
Subsystem: CDP-diacylglycerol biosynthesis II

1. glycerol-3-phosphate dehydrogenase, EC 1.1.1.94
   glycerone phosphate + NADH-P-OR-NOP + H+ -> sn-glycerol 3-phosphate + NAD(P)+  (system)
   Genes: BAD_RS00980
Subsystem: CDP-diacylglycerol biosynthesis III

1. glutamate dehydrogenase 1 (NADP-dependent);glutamate dehydrogenase 2 (NADP-dependent);glutamate dehydrogenase (NADP-dependent);L-glutamate:NADP+ oxidoreductase (deaminating), EC 1.4.1.4
   L-glutamate + NADP+ + H2O <-> 2-oxoglutarate + ammonium + NADPH + H+  (system)
   Genes: gdhA
Subsystem: L-glutamate biosynthesis III

1. glutamate dehydrogenase 1 (NADP-dependent);glutamate dehydrogenase 2 (NADP-dependent);glutamate dehydrogenase (NADP-dependent);L-glutamate:NADP+ oxidoreductase (deaminating), EC 1.4.1.4
   L-glutamate + NADP+ + H2O <-> 2-oxoglutarate + ammonium + NADPH + H+  (system)
   Genes: gdhA
Subsystem: nitrate reduction V (assimilatory)

1. glutamate dehydrogenase 1 (NADP-dependent);glutamate dehydrogenase 2 (NADP-dependent);glutamate dehydrogenase (NADP-dependent);L-glutamate:NADP+ oxidoreductase (deaminating), EC 1.4.1.4
   L-glutamate + NADP+ + H2O <-> 2-oxoglutarate + ammonium + NADPH + H+  (system)
   Genes: gdhA
Subsystem: nitrate reduction VI (assimilatory)

1. gamma-glutamylcysteine synthetase;glutamatemdashcysteine ligase;glutamate-cysteine ligase;glutamate--cysteine ligase, EC 6.3.2.2
   ATP + L-cysteine + L-glutamate -> ADP + gamma-L-glutamyl-L-cysteine + H+ + phosphate  (system)
   Genes: BAD_RS06410
Subsystem: ergothioneine biosynthesis I (bacteria)

1. gamma-glutamylcysteine synthetase;glutamatemdashcysteine ligase;glutamate-cysteine ligase;glutamate--cysteine ligase, EC 6.3.2.2
   ATP + L-cysteine + L-glutamate -> ADP + gamma-L-glutamyl-L-cysteine + H+ + phosphate  (system)
   Genes: BAD_RS06410
Subsystem: glutathione biosynthesis

1. gamma-glutamylcysteine synthetase;glutamatemdashcysteine ligase;glutamate-cysteine ligase;glutamate--cysteine ligase, EC 6.3.2.2
   ATP + L-cysteine + L-glutamate -> ADP + gamma-L-glutamyl-L-cysteine + H+ + phosphate  (system)
   Genes: BAD_RS06410
Subsystem: homoglutathione biosynthesis

1. glutamate synthase (NADH-dependent), EC 1.4.1.14
   2-oxoglutarate + L-glutamine + NADH + H+ -> 2 L-glutamate + NAD+  (system)
   Genes: BAD_RS03995 or gltB
Subsystem: L-glutamate biosynthesis IV

1. glutamate synthase (NADH-dependent), EC 1.4.1.14
   2-oxoglutarate + L-glutamine + NADH + H+ -> 2 L-glutamate + NAD+  (system)
   Genes: BAD_RS03995 or gltB
Subsystem: ammonia assimilation cycle I

1. D-gluconate kinase;gluconokinase, EC 2.7.1.12
   ATP + D-gluconate -> ADP + D-gluconate 6-phosphate + H+  (system)
   Genes: BAD_RS01050
Subsystem: D-gluconate degradation

1. D-gluconate kinase;gluconokinase, EC 2.7.1.12
   ATP + D-gluconate -> ADP + D-gluconate 6-phosphate + H+  (system)
   Genes: BAD_RS01050
Subsystem: L-idonate degradation

1. D-gluconate kinase;gluconokinase, EC 2.7.1.12
   ATP + D-gluconate -> ADP + D-gluconate 6-phosphate + H+  (system)
   Genes: BAD_RS01050
Subsystem: sorbitol biosynthesis II

1. glucokinase;alpha-D-glucopyranose 6-kinase;ATP:D-glucose 6-phosphotransferase;hexokinase, EC 2.7.1.1, 2.7.1.2
   ATP + D-Glucose -> ADP + D-glucose-6-phosphate + H+  (system)
   Genes: BAD_RS05815
2. phosphoglucomutase;alpha-phosphoglucomutase, EC 5.4.2.2
   alpha-D-glucopyranose 1-phosphate <-> D-glucose-6-phosphate  (system)
   Genes: pgm
Subsystem: GDP-glucose biosynthesis

1. glucokinase;alpha-D-glucopyranose 6-kinase;ATP:D-glucose 6-phosphotransferase;hexokinase, EC 2.7.1.1, 2.7.1.2
   ATP + D-Glucose -> ADP + D-glucose-6-phosphate + H+  (system)
   Genes: BAD_RS05815
2. phosphoglucomutase;alpha-phosphoglucomutase, EC 5.4.2.2
   alpha-D-glucopyranose 1-phosphate <-> D-glucose-6-phosphate  (system)
   Genes: pgm
Subsystem: glucose and glucose-1-phosphate degradation

1. glucokinase;alpha-D-glucopyranose 6-kinase;ATP:D-glucose 6-phosphotransferase;hexokinase, EC 2.7.1.1, 2.7.1.2
   ATP + D-Glucose -> ADP + D-glucose-6-phosphate + H+  (system)
   Genes: BAD_RS05815
2. phosphohexose isomerase;phosphoglucose isomerase;glucose-6-phosphate isomerase;Glucose-6-phosphate isomerase;glucose 6-phosphate isomerase, EC 5.3.1.9
   D-glucose-6-phosphate <-> beta-D-fructofuranose 6-phosphate  (system)
   Genes: pgi
Subsystem: sucrose degradation III (sucrose invertase)

1. trehalose-6-phosphate hydrolase, EC 3.2.1.93
   alpha,alpha-trehalose 6-phosphate + H2O -> D-glucose-6-phosphate + D-Glucose  (system)
   Genes: BAD_RS08195 or BAD_RS05185 or BAD_RS08270 or BAD_RS02400
2. glucokinase;alpha-D-glucopyranose 6-kinase;ATP:D-glucose 6-phosphotransferase;hexokinase, EC 2.7.1.1, 2.7.1.2
   ATP + D-Glucose -> ADP + D-glucose-6-phosphate + H+  (system)
   Genes: BAD_RS05815
Subsystem: trehalose degradation I (low osmolarity)

1. glucokinase;alpha-D-glucopyranose 6-kinase;ATP:D-glucose 6-phosphotransferase;hexokinase, EC 2.7.1.1, 2.7.1.2
   ATP + D-Glucose -> ADP + D-glucose-6-phosphate + H+  (system)
   Genes: BAD_RS05815
Subsystem: trehalose degradation II (cytosolic)

1. glucokinase;alpha-D-glucopyranose 6-kinase;ATP:D-glucose 6-phosphotransferase;hexokinase, EC 2.7.1.1, 2.7.1.2
   ATP + D-Glucose -> ADP + D-glucose-6-phosphate + H+  (system)
   Genes: BAD_RS05815
Subsystem: trehalose degradation IV

1. glucokinase;alpha-D-glucopyranose 6-kinase;ATP:D-glucose 6-phosphotransferase;hexokinase, EC 2.7.1.1, 2.7.1.2
   ATP + D-Glucose -> ADP + D-glucose-6-phosphate + H+  (system)
   Genes: BAD_RS05815
2. phosphoglucomutase;alpha-phosphoglucomutase, EC 5.4.2.2
   alpha-D-glucopyranose 1-phosphate <-> D-glucose-6-phosphate  (system)
   Genes: pgm
Subsystem: trehalose degradation V

1. UTP-glucose-1-phosphate uridylyltransferase;UTP--glucose-1-phosphate uridylyltransferase;UDP-glucose pyrophosphorylase;UTPmdashglucose-1-phosphate uridylyltransferase;UTP:glucose-1-phosphate uridylyltransferase;UDP-galactose/glucose pyrophosphorylase;UDP-D-glucose pyrophosphorylase, EC 2.7.7.64, 2.7.7.9
   alpha-D-glucopyranose 1-phosphate + H+ + UTP <-> UDP-alpha-D-glucose + diphosphate  (system)
   Genes: WP_011743191.1
   Evidence: PMID 16829585
2. phosphoglucomutase;alpha-phosphoglucomutase, EC 5.4.2.2
   alpha-D-glucopyranose 1-phosphate <-> D-glucose-6-phosphate  (system)
   Genes: pgm
Subsystem: UDP-alpha-D-glucose biosynthesis I

1. UTP-glucose-1-phosphate uridylyltransferase;UTP--glucose-1-phosphate uridylyltransferase;UDP-glucose pyrophosphorylase;UTPmdashglucose-1-phosphate uridylyltransferase;UTP:glucose-1-phosphate uridylyltransferase;UDP-galactose/glucose pyrophosphorylase;UDP-D-glucose pyrophosphorylase, EC 2.7.7.64, 2.7.7.9
   alpha-D-glucopyranose 1-phosphate + H+ + UTP <-> UDP-alpha-D-glucose + diphosphate  (system)
   Genes: WP_011743191.1
   Evidence: PMID 16829585
Subsystem: type I lipoteichoic acid biosynthesis (S. aureus)

1. ADP-glucose pyrophosphorylase;glucose 1-phosphate adenylyltransferase;glucose-1-phosphate adenylyltransferase, EC 2.7.7.27
   ATP + alpha-D-glucopyranose 1-phosphate + H+ -> ADP-alpha-D-glucose + diphosphate  (system)
   Genes: glgC
2. phosphoglucomutase;alpha-phosphoglucomutase, EC 5.4.2.2
   alpha-D-glucopyranose 1-phosphate <-> D-glucose-6-phosphate  (system)
   Genes: pgm
Subsystem: glycogen biosynthesis I (from ADP-D-Glucose)

1. glucose-6-phosphate dehydrogenase;glucose-6-phosphate 1-dehydrogenase;NADP+-dependent glucose-6-phosphate dehydrogenase, EC 1.1.1.49
   D-glucose-6-phosphate + NADP+ -> 6-phospho D-glucono-1,5-lactone + NADPH + H+  (system)
   Genes: WP_033500124.1
2. phosphohexose isomerase;phosphoglucose isomerase;glucose-6-phosphate isomerase;Glucose-6-phosphate isomerase;glucose 6-phosphate isomerase, EC 5.3.1.9
   D-glucose-6-phosphate <-> beta-D-fructofuranose 6-phosphate  (system)
   Genes: pgi
Subsystem: formaldehyde oxidation I

1. glucose-6-phosphate dehydrogenase;glucose-6-phosphate 1-dehydrogenase;NADP+-dependent glucose-6-phosphate dehydrogenase, EC 1.1.1.49
   D-glucose-6-phosphate + NADP+ -> 6-phospho D-glucono-1,5-lactone + NADPH + H+  (system)
   Genes: WP_033500124.1
2. 6-phosphogluconate dehydrogenase, decarboxylating;6-phosphogluconate dehydrogenase (decarboxylating), EC 1.1.1.44
   D-gluconate 6-phosphate + NADP+ -> CO2 + NADPH + D-ribulose 5-phosphate  (system)
   Genes: gnd or gndA
Subsystem: pentose phosphate pathway (oxidative branch) I

1. glucose-6-phosphate dehydrogenase;glucose-6-phosphate 1-dehydrogenase;NADP+-dependent glucose-6-phosphate dehydrogenase, EC 1.1.1.49
   D-glucose-6-phosphate + NADP+ -> 6-phospho D-glucono-1,5-lactone + NADPH + H+  (system)
   Genes: WP_033500124.1
Subsystem: superpathway of glycolysis and the Entner-Doudoroff pathway

1. glycerate 2-kinase, EC 2.7.1.165
   ATP + (R)-glycerate -> 2-phospho-D-glycerate + ADP + H+  (system)
   Genes: BAD_RS06320
Subsystem: 2-O-alpha-mannosyl-D-glycerate degradation

1. glycerate 2-kinase, EC 2.7.1.165
   ATP + (R)-glycerate -> 2-phospho-D-glycerate + ADP + H+  (system)
   Genes: BAD_RS06320
Subsystem: D-galactarate degradation I

1. glycerate 2-kinase, EC 2.7.1.165
   ATP + (R)-glycerate -> 2-phospho-D-glycerate + ADP + H+  (system)
   Genes: BAD_RS06320
Subsystem: D-glucarate degradation I

1. glycerate 2-kinase, EC 2.7.1.165
   ATP + (R)-glycerate -> 2-phospho-D-glycerate + ADP + H+  (system)
   Genes: BAD_RS06320
Subsystem: glycolate and glyoxylate degradation I

1. UDP-galactopyranose mutase, EC 5.4.99.9
   UDP-alpha-D-galactose <-> UDP-alpha-D-galactofuranose  (system)
   Genes: glf
Subsystem: O-antigen building blocks biosynthesis (E. coli)

1. UDP-galactopyranose mutase, EC 5.4.99.9
   UDP-alpha-D-galactose <-> UDP-alpha-D-galactofuranose  (system)
   Genes: glf
Subsystem: UDP-alpha-D-galactofuranose biosynthesis

1. UDP-glucose 4-epimerase;UDP-galactose 4-epimerase;UDP-D-glucose/UDP-D-galactose 4-epimerase;UDP-glucose-4-epimerase, EC 5.1.3.2
   UDP-alpha-D-glucose <-> UDP-alpha-D-galactose  (system)
   Genes: galE
2. UDP-galactopyranose mutase, EC 5.4.99.9
   UDP-alpha-D-galactose <-> UDP-alpha-D-galactofuranose  (system)
   Genes: glf
Subsystem: superpathway of UDP-glucose-derived O-antigen building blocks biosynthesis

1. 3-phospho-L-serine phosphatase;3-phosphoserine phosphatase;L-3-phosphoserine phosphatase, EC 3.1.3.3
   3-phospho-L-serine + H2O -> phosphate + L-serine  (system)
   Genes: serB or phoA
2. D-3-phosphoglycerate dehydrogenase, EC 1.1.1.95
   3-phospho-D-glycerate + NAD+ <-> 3-phosphooxypyruvate + NADH + H+  (system)
   Genes: serA
Subsystem: L-serine biosynthesis I

1. farnesyl diphosphate synthase;omega,E,E-farnesyl diphosphate synthase;farnesyl pyrophosphate synthase, EC 2.5.1.10
   isopentenyl diphosphate + geranyl diphosphate -> (2E,6E)-farnesyl diphosphate + diphosphate  (system)
   Genes: BAD_RS05405
2. geranylgeranyl pyrophosphate synthase;geranylgeranyl diohosphate synthase;geranylgeranyl diphosphate synthase;omega,E,E,E-geranyl-geranyl diphosphate synthase;farnesyltranstransferase;fusicoccadiene synthase, EC 2.5.1.29
   isopentenyl diphosphate + (2E,6E)-farnesyl diphosphate -> geranylgeranyl diphosphate + diphosphate  (system)
   Genes: BAD_RS05405
Subsystem: methyl phomopsenoate biosynthesis

1. methylglyoxal reductase
   methylglyoxal + NADPH + H+ -> acetol + NADP+  (system)
   Genes: BAD_RS04675 or BAD_RS07375
Subsystem: detoxification of reactive carbonyls in chloroplasts

1. methylglyoxal reductase
   methylglyoxal + NADPH + H+ -> acetol + NADP+  (system)
   Genes: BAD_RS04675 or BAD_RS07375
Subsystem: methylglyoxal degradation III

1. geranylgeranyl pyrophosphate synthase;geranylgeranyl diohosphate synthase;geranylgeranyl diphosphate synthase;omega,E,E,E-geranyl-geranyl diphosphate synthase;farnesyltranstransferase;fusicoccadiene synthase, EC 2.5.1.29
   isopentenyl diphosphate + (2E,6E)-farnesyl diphosphate -> geranylgeranyl diphosphate + diphosphate  (system)
   Genes: BAD_RS05405
Subsystem: brassicicene C biosynthesis

1. geranylgeranyl pyrophosphate synthase;geranylgeranyl diohosphate synthase;geranylgeranyl diphosphate synthase;omega,E,E,E-geranyl-geranyl diphosphate synthase;farnesyltranstransferase;fusicoccadiene synthase, EC 2.5.1.29
   isopentenyl diphosphate + (2E,6E)-farnesyl diphosphate -> geranylgeranyl diphosphate + diphosphate  (system)
   Genes: BAD_RS05405
Subsystem: fusicoccin A biosynthesis

1. geranylgeranyl pyrophosphate synthase;geranylgeranyl diohosphate synthase;geranylgeranyl diphosphate synthase;omega,E,E,E-geranyl-geranyl diphosphate synthase;farnesyltranstransferase;fusicoccadiene synthase, EC 2.5.1.29
   isopentenyl diphosphate + (2E,6E)-farnesyl diphosphate -> geranylgeranyl diphosphate + diphosphate  (system)
   Genes: BAD_RS05405
Subsystem: geranylgeranyl diphosphate biosynthesis

1. geranylgeranyl pyrophosphate synthase;geranylgeranyl diohosphate synthase;geranylgeranyl diphosphate synthase;omega,E,E,E-geranyl-geranyl diphosphate synthase;farnesyltranstransferase;fusicoccadiene synthase, EC 2.5.1.29
   isopentenyl diphosphate + (2E,6E)-farnesyl diphosphate -> geranylgeranyl diphosphate + diphosphate  (system)
   Genes: BAD_RS05405
Subsystem: ophiobolin F biosynthesis

1. geranylgeranyl pyrophosphate synthase;geranylgeranyl diohosphate synthase;geranylgeranyl diphosphate synthase;omega,E,E,E-geranyl-geranyl diphosphate synthase;farnesyltranstransferase;fusicoccadiene synthase, EC 2.5.1.29
   isopentenyl diphosphate + (2E,6E)-farnesyl diphosphate -> geranylgeranyl diphosphate + diphosphate  (system)
   Genes: BAD_RS05405
Subsystem: paspaline biosynthesis

1. geranylgeranyl pyrophosphate synthase;geranylgeranyl diohosphate synthase;geranylgeranyl diphosphate synthase;omega,E,E,E-geranyl-geranyl diphosphate synthase;farnesyltranstransferase;fusicoccadiene synthase, EC 2.5.1.29
   isopentenyl diphosphate + (2E,6E)-farnesyl diphosphate -> geranylgeranyl diphosphate + diphosphate  (system)
   Genes: BAD_RS05405
Subsystem: plaunotol biosynthesis

1. FAD synthetase;FMN adenylyltransferase, EC 2.7.7.2
   ATP + FMN + H+ -> FAD + diphosphate  (system)
   Genes: ribF
Subsystem: flavin biosynthesis II (archaea)

1. riboflavin kinase, EC 2.7.1.26
   ATP + riboflavin -> ADP + FMN + H+  (system)
   Genes: ribF
2. FAD synthetase;FMN adenylyltransferase, EC 2.7.7.2
   ATP + FMN + H+ -> FAD + diphosphate  (system)
   Genes: ribF
Subsystem: flavin biosynthesis III (fungi)

1. riboflavin kinase, EC 2.7.1.26
   ATP + riboflavin -> ADP + FMN + H+  (system)
   Genes: ribF
2. FAD synthetase;FMN adenylyltransferase, EC 2.7.7.2
   ATP + FMN + H+ -> FAD + diphosphate  (system)
   Genes: ribF
Subsystem: flavin biosynthesis IV (mammalian)

1. xanthosine nucleosidase, EC 3.2.2.1
   H2O + xanthosine -> D-Ribose + xanthine  (system)
   Genes: BAD_RS07815
Subsystem: guanosine nucleotides degradation I

1. 1-deoxy-D-xylulose-5-phosphate synthase;1-deoxy-D-xylulose 5-phosphate synthase;1-deoxyxylulose-5-phosphate synthase, EC 2.2.1.7
   D-glyceraldehyde 3-phosphate + H+ + pyruvate -> CO2 + 1-deoxy-D-xylulose 5-phosphate  (system)
   Genes: BAD_RS02735
Subsystem: pyridoxal 5'-phosphate biosynthesis I

1. 1-deoxy-D-xylulose-5-phosphate synthase;1-deoxy-D-xylulose 5-phosphate synthase;1-deoxyxylulose-5-phosphate synthase, EC 2.2.1.7
   D-glyceraldehyde 3-phosphate + H+ + pyruvate -> CO2 + 1-deoxy-D-xylulose 5-phosphate  (system)
   Genes: BAD_RS02735
2. thiazole synthase;1-deoxy-D-xylulose 5-phosphate:thiol sulfurtransferase, EC 2.8.1.10
   2-iminoacetate + 1-deoxy-D-xylulose 5-phosphate + C-terminal Gly-NH-CH(2)-C(O)SH residue -> 2-[(2R,5Z)-2-carboxy-4-methylthiazol-5(2H)-ylidene]ethyl phosphate + C-terminal Gly-Gly residue + 2 H2O  (system)
   Genes: WP_107646572.1
   Evidence: PMID 14567704
Subsystem: thiazole biosynthesis I (facultative anaerobic bacteria)

1. 1-deoxy-D-xylulose-5-phosphate synthase;1-deoxy-D-xylulose 5-phosphate synthase;1-deoxyxylulose-5-phosphate synthase, EC 2.2.1.7
   D-glyceraldehyde 3-phosphate + H+ + pyruvate -> CO2 + 1-deoxy-D-xylulose 5-phosphate  (system)
   Genes: BAD_RS02735
2. thiazole synthase;1-deoxy-D-xylulose 5-phosphate:thiol sulfurtransferase, EC 2.8.1.10
   2-iminoacetate + 1-deoxy-D-xylulose 5-phosphate + C-terminal Gly-NH-CH(2)-C(O)SH residue -> 2-[(2R,5Z)-2-carboxy-4-methylthiazol-5(2H)-ylidene]ethyl phosphate + C-terminal Gly-Gly residue + 2 H2O  (system)
   Genes: WP_107646572.1
   Evidence: PMID 14567704
Subsystem: thiazole biosynthesis II (aerobic bacteria)

1. thymidylate kinase;dTMP kinase, EC 2.7.4.12, 2.7.4.13, 2.7.4.9
   ATP + dTMP -> ADP + dTDP  (system)
   Genes: tmk
Subsystem: pyrimidine deoxyribonucleotide phosphorylation

1. dTMP synthase;thymidylate synthase;5,10-methylenetetrahydrofolate:dUMP C-methyltransferase, EC 2.1.1.45
   dUMP + (-)CH2H4folate -> DIHYDROFOLATE-GLU-N + dTMP  (system)
   Genes: BAD_RS02060
2. thymidylate kinase;dTMP kinase, EC 2.7.4.12, 2.7.4.13, 2.7.4.9
   ATP + dTMP -> ADP + dTDP  (system)
   Genes: tmk
Subsystem: pyrimidine deoxyribonucleotides biosynthesis from CTP

1. dTMP synthase;thymidylate synthase;5,10-methylenetetrahydrofolate:dUMP C-methyltransferase, EC 2.1.1.45
   dUMP + (-)CH2H4folate -> DIHYDROFOLATE-GLU-N + dTMP  (system)
   Genes: BAD_RS02060
2. thymidylate kinase;dTMP kinase, EC 2.7.4.12, 2.7.4.13, 2.7.4.9
   ATP + dTMP -> ADP + dTDP  (system)
   Genes: tmk
Subsystem: pyrimidine deoxyribonucleotides de novo biosynthesis I

1. thymidylate kinase;dTMP kinase, EC 2.7.4.12, 2.7.4.13, 2.7.4.9
   ATP + dTMP -> ADP + dTDP  (system)
   Genes: tmk
Subsystem: pyrimidine deoxyribonucleotides de novo biosynthesis III

1. dTMP synthase;thymidylate synthase;5,10-methylenetetrahydrofolate:dUMP C-methyltransferase, EC 2.1.1.45
   dUMP + (-)CH2H4folate -> DIHYDROFOLATE-GLU-N + dTMP  (system)
   Genes: BAD_RS02060
2. thymidylate kinase;dTMP kinase, EC 2.7.4.12, 2.7.4.13, 2.7.4.9
   ATP + dTMP -> ADP + dTDP  (system)
   Genes: tmk
Subsystem: pyrimidine deoxyribonucleotides de novo biosynthesis IV

1. glucose-1-phosphate thymidylyltransferase;dTDP-glucose pyrophosphorylase, EC 2.7.7.24
   alpha-D-glucopyranose 1-phosphate + H+ + dTTP -> dTDP-alpha-D-glucose + diphosphate  (system)
   Genes: rfbA
2. dTDP-glucose 4,6-dehydratase;dTDP-D-glucose 4,6-dehydratase;dTDP-glucose-4,6-dehydratase, EC 4.2.1.46
   dTDP-alpha-D-glucose -> dTDP-4-dehydro-6-deoxy-alpha-D-glucopyranose + H2O  (system)
   Genes: rfbB or rfbB
Subsystem: dTDP-3-acetamido-3,6-dideoxy-alpha-D-glucose biosynthesis

1. glucose-1-phosphate thymidylyltransferase;dTDP-glucose pyrophosphorylase, EC 2.7.7.24
   alpha-D-glucopyranose 1-phosphate + H+ + dTTP -> dTDP-alpha-D-glucose + diphosphate  (system)
   Genes: rfbA
2. dTDP-glucose 4,6-dehydratase;dTDP-D-glucose 4,6-dehydratase;dTDP-glucose-4,6-dehydratase, EC 4.2.1.46
   dTDP-alpha-D-glucose -> dTDP-4-dehydro-6-deoxy-alpha-D-glucopyranose + H2O  (system)
   Genes: rfbB or rfbB
Subsystem: dTDP-3-acetamido-alpha-D-fucose biosynthesis

1. glucose-1-phosphate thymidylyltransferase;dTDP-glucose pyrophosphorylase, EC 2.7.7.24
   alpha-D-glucopyranose 1-phosphate + H+ + dTTP -> dTDP-alpha-D-glucose + diphosphate  (system)
   Genes: rfbA
2. dTDP-glucose 4,6-dehydratase;dTDP-D-glucose 4,6-dehydratase;dTDP-glucose-4,6-dehydratase, EC 4.2.1.46
   dTDP-alpha-D-glucose -> dTDP-4-dehydro-6-deoxy-alpha-D-glucopyranose + H2O  (system)
   Genes: rfbB or rfbB
Subsystem: dTDP-4-O-demethyl-beta-L-noviose biosynthesis

1. glucose-1-phosphate thymidylyltransferase;dTDP-glucose pyrophosphorylase, EC 2.7.7.24
   alpha-D-glucopyranose 1-phosphate + H+ + dTTP -> dTDP-alpha-D-glucose + diphosphate  (system)
   Genes: rfbA
2. dTDP-glucose 4,6-dehydratase;dTDP-D-glucose 4,6-dehydratase;dTDP-glucose-4,6-dehydratase, EC 4.2.1.46
   dTDP-alpha-D-glucose -> dTDP-4-dehydro-6-deoxy-alpha-D-glucopyranose + H2O  (system)
   Genes: rfbB or rfbB
Subsystem: dTDP-6-deoxy-alpha-D-allose biosynthesis

1. glucose-1-phosphate thymidylyltransferase;dTDP-glucose pyrophosphorylase, EC 2.7.7.24
   alpha-D-glucopyranose 1-phosphate + H+ + dTTP -> dTDP-alpha-D-glucose + diphosphate  (system)
   Genes: rfbA
2. dTDP-glucose 4,6-dehydratase;dTDP-D-glucose 4,6-dehydratase;dTDP-glucose-4,6-dehydratase, EC 4.2.1.46
   dTDP-alpha-D-glucose -> dTDP-4-dehydro-6-deoxy-alpha-D-glucopyranose + H2O  (system)
   Genes: rfbB or rfbB
Subsystem: dTDP-D-beta-fucofuranose biosynthesis

1. glucose-1-phosphate thymidylyltransferase;dTDP-glucose pyrophosphorylase, EC 2.7.7.24
   alpha-D-glucopyranose 1-phosphate + H+ + dTTP -> dTDP-alpha-D-glucose + diphosphate  (system)
   Genes: rfbA
2. dTDP-glucose 4,6-dehydratase;dTDP-D-glucose 4,6-dehydratase;dTDP-glucose-4,6-dehydratase, EC 4.2.1.46
   dTDP-alpha-D-glucose -> dTDP-4-dehydro-6-deoxy-alpha-D-glucopyranose + H2O  (system)
   Genes: rfbB or rfbB
Subsystem: dTDP-D-desosamine biosynthesis

1. glucose-1-phosphate thymidylyltransferase;dTDP-glucose pyrophosphorylase, EC 2.7.7.24
   alpha-D-glucopyranose 1-phosphate + H+ + dTTP -> dTDP-alpha-D-glucose + diphosphate  (system)
   Genes: rfbA
2. dTDP-glucose 4,6-dehydratase;dTDP-D-glucose 4,6-dehydratase;dTDP-glucose-4,6-dehydratase, EC 4.2.1.46
   dTDP-alpha-D-glucose -> dTDP-4-dehydro-6-deoxy-alpha-D-glucopyranose + H2O  (system)
   Genes: rfbB or rfbB
Subsystem: dTDP-D-forosamine biosynthesis

1. glucose-1-phosphate thymidylyltransferase;dTDP-glucose pyrophosphorylase, EC 2.7.7.24
   alpha-D-glucopyranose 1-phosphate + H+ + dTTP -> dTDP-alpha-D-glucose + diphosphate  (system)
   Genes: rfbA
2. dTDP-glucose 4,6-dehydratase;dTDP-D-glucose 4,6-dehydratase;dTDP-glucose-4,6-dehydratase, EC 4.2.1.46
   dTDP-alpha-D-glucose -> dTDP-4-dehydro-6-deoxy-alpha-D-glucopyranose + H2O  (system)
   Genes: rfbB or rfbB
Subsystem: dTDP-D-olivose, dTDP-D-oliose and dTDP-D-mycarose biosynthesis